Citrobacter_youngae_Metacyc (JunGeng/Microbiota-D3): adenine and adenosine salvage V
Organism: Citrobacter youngae
3 reactions and 4 genes.

- adenosine + phosphate <=> adenine + alpha-D-ribose-1-phosphate in the system. adenosine phosphorylase (EC 2.4.2.1), encoded by deoD [WP_000224864.1] or ppnP [WP_003021477.1].
- adenosine + H+ + H2O => ammonium + inosine in the system. adenosine deaminase (EC 3.5.4.4), encoded by WP_124021754.1.
- ATP + inosine => ADP + IMP + H+ in the system. inosine kinase (EC 2.7.1.73), encoded by gsk [WP_048212401.1].